# De Novo Triacylglycerol Biosynthesis TG(22:0/a-13:0/i-22:0) (SMP0106221, PW107262)

Organism: Rattus norvegicus
Category: Metabolic

## Description
A triglyceride (TG, triacylglycerol, TAG, or triacylglyceride) is an ester derived from glycerol and three fatty acids. Triglycerides are the main constituents of body fat in humans and other animals, as well as vegetable fat. They are also present in the blood to enable the bidirectional transference of adipose fat and blood glucose from the liver, and are a major component of human skin oils (Wikipedia). De novo biosynthesis of triglycerides is also known as the phosphatidic acid pathway, and it is mainly associated with the liver and adipose tissue. All membrane-localized enzymes are coloured dark green in the image. First, dihydroxyacetone phosphate (or glycerone phosphate) from glycolysis is used by the cytosolic enzyme glycerol-3-phosphate dehydrogenase [NAD(+)] to synthesize sn-glycerol 3-phosphate. Second, the mitochondrial outer membrane enzyme glycerol-3-phosphate acyltransferase esterifies an acyl-group to the sn-1 position of sn-glycerol 3-phosphate to form 1-acyl-sn-glycerol 3-phosphate (lysophosphatidic acid or LPA). The next three steps are localized to the endoplasmic reticulum membrane. The enzyme 1-acyl-sn-glycerol-3-phosphate acyltransferase converts LPA into phosphatidic acid (1,2-diacyl-sn-glycerol 3-phosphate) by esterifying an acyl-group to the sn-2 position of the glycerol backbone. Next, magnesium-dependent phosphatidate phosphatase catalyzes the conversion of phosphatidic acid into diacylglycerol. Last, the enzyme diacylglycerol O-acyltransferase synthesizes triacylglycerol from diacylglycerol and a fatty acyl-CoA.

## Reactions
1. NADH + Dihydroxyacetone phosphate + Hydrogen Ion => NAD + Glycerol 3-phosphate; catalyst: Glycerol-3-phosphate dehydrogenase [NAD(+)], cytoplasmic (Gpd1l)
2. Docosanoyl-CoA + Glycerol 3-phosphate => Coenzyme A + LPA(22:0/0:0); catalyst: Glycerol-3-phosphate acyltransferase 2, mitochondrial (Gpat2)
3. Transport: LPA(22:0/0:0) [Mitochondrial Outer Membrane] => LPA(22:0/0:0) [Endoplasmic Reticulum Membrane]
4. Anteisotridecanoyl-CoA + LPA(22:0/0:0) => Coenzyme A + PA(22:0/a-13:0); catalyst: 1-acylglycerol-3-phosphate O-acyltransferase 1
5. PA(22:0/a-13:0) + Water => Phosphate + DG(22:0/a-13:0/0:0); catalyst: Lipin 2
6. Isodocosanoyl-CoA + DG(22:0/a-13:0/0:0) => Coenzyme A + TG(22:0/a-13:0/i-22:0); catalyst: Diacylglycerol O-acyltransferase (Dgat1)

## Linked pathways
Glycolysis via Dihydroxyacetone phosphate

## Proteins
Glycerol-3-phosphate dehydrogenase [NAD(+)] (Gpd1l, D3ZAP9); Glycerol-3-phosphate acyltransferase 2, mitochondrial (Gpat2, D3ZI76); 1-acylglycerol-3-phosphate O-acyltransferase 1; Lipin 2; Diacylglycerol O-acyltransferase 1 (Dgat1, Q9ERM3)

## Metabolites
Anteisotridecanoyl-CoA; Coenzyme A; DG(22:0/a-13:0/0:0); Dihydroxyacetone phosphate; Docosanoyl-CoA; Glycerol 3-phosphate; Hydrogen Ion; Isodocosanoyl-CoA; LPA(22:0/0:0); NAD; NADH; PA(22:0/a-13:0); Phosphate; TG(22:0/a-13:0/i-22:0); Water